72759.16 (emmamglass/PATHGENN): beta-Alanine metabolism
Organism: Staphylococcus aureus
5 reactions and 7 genes.
The model file names no subsystems; reactions are grouped by the subsystem or pathway that their identifiers have in BiGG, VMH, KEGG or MetaCyc, so a group may be only a fragment of its pathway.
Identifiers like sau:SA0162 are KEGG genes, often of other species, which seem to stand in for this genome's matching genes.

1. 3-aminopropanal:NAD+ oxidoreductase, EC 1.2.1.-, 1.2.1.19, 1.2.1.3
   3-Aminopropanal + H2O + NAD <=> beta-Alanine + NADH + 2 H+  (cytosol)
   Genes: sau:SA0162 or sau:SA1924 or sau:SA1736

2. 3-Aminopropanoate:2-oxoglutarate aminotransferase, EC 2.6.1.19, 2.6.1.55
   2-Oxoglutarate + beta-Alanine <=> 3-Oxopropanoate + L-Glutamate  (cytosol)
   Genes: sau:SA2397

3. Pantoate:Beta-Alanine Ligase (Amp-Forming), EC 6.3.2.1
   ATP + beta-Alanine + Pantoate => PPi + AMP + 2 H+ + PAN  (cytosol)
   Genes: sau:SA2391

4. L-Aspartate 1-Carboxy-Lyase (Beta-Alanine-Forming), EC 4.1.1.11, 4.1.1.15
   L-Aspartate + H+ => beta-Alanine + CO2  (cytosol)
   Genes: sah:SaurJH1_2673

5. 3-Hydroxypropionyl-CoA hydro-lyase, EC 4.2.1.116, 4.2.1.17
   3-Hydroxypropanoyl-CoA <=> Acrylyl-CoA + H2O  (cytosol)
   Genes: dex:HWD60_13890